Model Exported from COBRA Toolbox (emilpaulitz/PCM): Porphyrin metabolism
Organism: Arabidopsis thaliana
5 reactions and 10 genes.

1. protoheme,NADPH---hemoprotein reductase:oxygen oxidoreductase (alpha-methene-oxidizing, hydroxylating), EC 1.14.14.18
   3 O2, oxygen + 5 H+, proton + 3 [Reduced NADPH---hemoprotein reductase] + Heme => 3 H2O, water + 3 [Oxidized NADPH---hemoprotein reductase] + Fe2+ + CO + Biliverdin  (chloroplast)
   Genes: HO4 [At1g58300] or HO3 [At1g69720] or TED4 [At2g26670]
   KEGG R00311; MetaNetX MNXR106466
   Note: Imported from aragem model, gpr from Uniprot

2. (3Z)-phytochromobilin:ferredoxin oxidoreductase, EC 1.3.7.4
   4 H+, proton + 2 Reduced ferredoxin + Biliverdin => 2 Oxidized ferredoxin + (3Z)-Phytochromobilin  (chloroplast)
   Genes: HY2 [At3g09150]
   KEGG R03678; MetaNetX MNXR148295
   Note: Evidence and GPR from Uniprot or BRENDA

3. protoheme,reduced ferredoxin:oxygen oxidoreductase (alpha-methene-oxidizing, hydroxylating), EC 1.14.15.20
   3 O2, oxygen + 8 H+, proton + 6 Reduced ferredoxin + Heme => 3 H2O, water + 6 Oxidized ferredoxin + Fe2+ + CO + Biliverdin  (chloroplast)
   Genes: A0ABD1G529 or A0ABD1G539 or A0ABD1G567
   KEGG R11579; MetaNetX MNXR114871
   Note: Imported from aragem model, gpr from Uniprot

4. pheophorbide-a,ferredoxin:oxygen oxidoreductase (biladiene-forming), EC 1.14.15.17
   O2, oxygen + 2 H+, proton + 2 Reduced ferredoxin + Pheophorbide a => 2 Oxidized ferredoxin + Red chlorophyll catabolite  (chloroplast)
   Genes: ACD1 [At3g44880]
   KEGG R08921; MetaNetX MNXR150447
   Note: Imported from aragem model, gpr from Uniprot

5. coproporphyrinogen-III:S-adenosyl-L-methionine oxidoreductase(decarboxylating), EC 1.3.98.3
   2 S-Adenosylmethionine + Coproporphyrinogen_III => 2 CO2, carbon dioxide + 2 L-Methionine + Protoporphyrinogen_IX + 2 5'-Deoxyadenosine  (chloroplast)
   Genes: Potri.015G090400 or Potri.012G092900
   Rhea 15425, 15426; KEGG R06895; MetaNetX MNXR190830
   Note: Evidence and GPR from Uniprot or BRENDA